Valine degradation in Staphylococcus aureus subsp. aureus str. Newman
Subsystem of Staphylococcus_aureus_subsp._aureus_str._Newman_SEED_model (yw595/SEED), a genome-scale metabolic model of Staphylococcus aureus subsp. aureus str. Newman. It holds 5 reactions and 5 genes.

reaction | equation | compartment | EC | gene rule | PMID
(S)-3-Hydroxyisobutyryl-CoA hydro-lyase | H2O + Methacrylyl-CoA <-> (S)-3-Hydroxyisobutyryl-CoA | cytosol | 4.2.1.17 | peg.168 | -
2-methylpropanoyl-CoA:enzyme N6-(dihydrolipoyl)lysine | Dihydrolipoamide + Isobutyryl-CoA <-> CoA + S-(2-Methylpropionyl)-dihydrolipoamide | cytosol | 2.3.1.168 | peg.1380 | -
rxn07431 | Lipoamide + 2-Methyl-1-hydroxypropyl-TPP <-> TPP + S-(2-Methylpropionyl)-dihydrolipoamide | cytosol | 1.2.4.4 | peg.1381 and peg.1382 and peg.1381 | -
rxn07430 | TPP + H+ + 3-Methyl-2-oxobutanoate -> CO2 + 2-Methyl-1-hydroxypropyl-TPP | cytosol | 1.2.4.4 | peg.1381 and peg.1382 and peg.1381 | -
3-Hydroxy-2-methylpropanoate:NAD+ oxidoreductase | NAD + 3-Hydroxyisobutyrate <-> NADH + H+ + 3-Oxo-2-methylpropanoate | cytosol | 1.1.1.31 | (peg.168) or (peg.2178) | -